Path2Models BMID000000141668: Xylene degradation
Organism: Cellulophaga algicola (strain DSM 14237 / IC166 / ACAM 630)
4 reactions and 4 genes.
The model assigns no subsystems; reactions are grouped by the KEGG pathway of their KEGG reaction, so a group may be only a fragment of its pathway. Arrows are two-way because the pipeline did not curate directions.

- H(+) + NADH(2-) + dioxygen + p-cumate <-> cis-5,6-dihydroxy-4-isopropylcyclohexa-1,3-dienecarboxylate + NAD(+) in the intracellular. R05247 (EC 1.13.11.-, 1.14.12.-), encoded by Celal_3018.
- H(+) + NADH(2-) + acetyl-CoA(4-) <-> CoA + acetaldehyde + NAD(+) in the intracellular. acetaldehyde:NAD+ oxidoreductase (CoA-acetylating) (EC 1.2.1.10), encoded by MetaCyc_GHJ1_424_MONOMER or MetaCyc_GHJ1_1449_MONOMER or MetaCyc_GHJ1_3717_MONOMER.
- 2-Hydroxy-cis-hex-2,4-dienoate + H2O <-> 4-hydroxy-2-oxohexanoate in the intracellular. R05297 (EC 4.2.1.132, 4.2.1.80), no gene assigned.
- pyruvate + propanal <-> 4-hydroxy-2-oxohexanoate in the intracellular. R05298 (EC 4.1.3.-, 4.1.3.39), no gene assigned.